Path2Models BMID000000141384: Naphthalene degradation
Organism: Thermanaerovibrio acidaminovorans (strain ATCC 49978 / DSM 6589 / Su883)
2 reactions and 1 gene.
The model assigns no subsystems; reactions are grouped by the KEGG pathway of their KEGG reaction, so a group may be only a fragment of its pathway. Arrows are two-way because the pipeline did not curate directions.

- H(+) + NADH(2-) + 1-naphthaldehyde <-> (1-naphthyl)methanol + NAD(+) in the intracellular. 1-hydroxymethylnaphthalene:NAD+ oxidoreductase (EC 1.1.1.1), encoded by Taci_1643.
- H(+) + NADH(2-) + 2-naphthaldehyde <-> (2-naphthyl)methanol + NAD(+) in the intracellular. (2-naphthyl)methanol:NAD+ oxidoreductase (EC 1.1.1.1, 1.1.1.90), encoded by Taci_1643.